One subsystem of AGORA2 Staphylococcus aureus subsp aureus CIG1267, a genome-scale metabolic model of Staphylococcus aureus subsp aureus CIG1267, version 2.01: 33 reactions and 33 genes.

1. 6-phospho-beta-glucosidase, EC 3.2.1.86
   H2O + Salicin 6-phosphate => 2-(Hydroxymethyl)phenol + D-Glucose 6-phosphate  (cytosol)
   Genes: DH62_RS08060
   MetaNetX MNXR68225

2. alpha-D-Glucose 6-phosphate ketol-isomerase, EC 5.3.1.9
   D-Glucose 6-phosphate <=> beta-D-glucose 6-phosphate  (cytosol)
   Genes: DH62_RS11245
   MetaNetX MNXR69084

3. beta-D-Glucose 6-phosphate ketol-isomerase, EC 5.3.1.9
   beta-D-glucose 6-phosphate <=> D-Fructose 6-phosphate  (cytosol)
   Genes: DH62_RS11245
   MetaNetX MNXR82946

4. Phosphofructokinase, EC 2.7.1.11
   ATP + D-Fructose 6-phosphate => ADP + D-Fructose 1,6-bisphosphate + H+  (cytosol)
   Genes: 931452.3.2284_22.peg
   MetaNetX MNXR102507

5. Fructose-Bisphosphate Aldolase, EC 4.1.2.13
   D-Fructose 1,6-bisphosphate <=> Dihydroxyacetone phosphate + Glyceraldehyde 3-phosphate  (cytosol)
   Genes: 931452.3.2840_5.peg or 931452.3.433_4.peg
   Rhea 14732; KEGG R01068; MetaNetX MNXR99459

6. Triose-Phosphate Isomerase, EC 5.3.1.1
   Dihydroxyacetone phosphate <=> Glyceraldehyde 3-phosphate  (cytosol)
   Genes: 931452.3.1330_45.peg
   KEGG R01015; MetaNetX MNXR104918

7. Glyceraldehyde-3-Phosphate Dehydrogenase, EC 1.2.1.12, 1.2.1.59
   Glyceraldehyde 3-phosphate + NAD+ + phosphate <=> 3-Phospho-D-glyceroyl phosphate + H+ + NADH  (cytosol)
   Rhea 10303; KEGG R01061; MetaNetX MNXR100040

8. Acylphosphatase, EC 3.6.1.7
   3-Phospho-D-glyceroyl phosphate + H2O => 3-Phospho-D-glycerate + H+ + phosphate  (cytosol)
   Genes: DH62_RS13760
   KEGG R01515; MetaNetX MNXR95410

9. Phosphoglycerate Kinase, EC 2.7.2.3
   3-Phospho-D-glycerate + ATP <=> 3-Phospho-D-glyceroyl phosphate + ADP  (cytosol)
   Genes: 931452.3.1329_30.peg
   Rhea 14804; KEGG R01512; MetaNetX MNXR102538

10. D-Glyceraldehyde-3-phosphate:NADP+ oxidoreductase(phosphorylating), EC 1.2.1.13, 1.2.1.59
   Glyceraldehyde 3-phosphate + NADP+ + phosphate <=> 3-Phospho-D-glyceroyl phosphate + H+ + NADPH  (cytosol)
   Genes: DH62_RS15580
   MetaNetX MNXR50925

11. Phosphoglycerate Mutase, EC 5.4.2.1, 5.4.2.11, 5.4.2.12
   D-Glycerate 2-phosphate <=> 3-Phospho-D-glycerate  (cytosol)
   Genes: 931452.3.1331_34.peg or 931452.3.254_33.peg
   Rhea 15904; KEGG R01518; MetaNetX MNXR102547

12. Fructose-Bisphosphatase, EC 3.1.3.11
   D-Fructose 1,6-bisphosphate + H2O => D-Fructose 6-phosphate + phosphate  (cytosol)
   Genes: 931452.3.343_9.peg
   MetaNetX MNXR99465

13. Glucose-6-Phosphate Isomerase, EC 5.3.1.9
   D-Glucose 6-phosphate <=> D-Fructose 6-phosphate  (cytosol)
   Genes: 931452.3.1434_27.peg
   MetaNetX MNXR102535

14. Phosphoglucomutase, EC 5.4.2.2, 5.4.2.5, 5.4.2.8
   D-Glucose 1-phosphate <=> D-Glucose 6-phosphate  (cytosol)
   KEGG R08639; MetaNetX MNXR102548

15. Salicin 6 phosphate glucohydrolase, EC 3.2.1.86
   H2O + Salicin 6-phosphate => 2-(Hydroxymethyl)phenol + beta-D-glucose 6-phosphate  (cytosol)
   Genes: DH62_RS08060
   MetaNetX MNXR54928

16. Arbutin 6-phosphate glucohydrolase, EC 3.2.1.86
   Arbutin 6-phosphate + H2O => D-Glucose 6-phosphate + Hydroquinone  (cytosol)
   Genes: DH62_RS08060
   MetaNetX MNXR80352

17. Arbutin 6-phosphate glucohydrolase, EC 3.2.1.86
   Arbutin 6-phosphate + H2O => beta-D-glucose 6-phosphate + Hydroquinone  (cytosol)
   Genes: DH62_RS08060
   MetaNetX MNXR79708

18. alcohol dehydrogenase (ethanol), EC 1.1.1.1, 1.1.1.71
   Ethanol + NAD+ <=> Acetaldehyde + H+ + NADH  (cytosol)
   Genes: DH62_RS06625 or DH62_RS07490 or DH62_RS09590
   Rhea 25293; KEGG R00754; MetaNetX MNXR95725

19. Aldehyde Dehydrogenase (Acetaldehyde, NAD), EC 1.2.1.3, 1.2.1.5
   Acetaldehyde + H2O + NAD+ => Acetate + 2 H+ + NADH  (cytosol)
   Genes: DH62_RS17650 or DH62_RS18765
   Rhea 25297; KEGG R00710; MetaNetX MNXR95749

20. Acetyl Coenzyme A Synthetase, EC 6.2.1.1
   Acetate + ATP + CoA => Acetyl-CoA + AMP + Diphosphate  (cytosol)
   Genes: DH62_RS15835
   Rhea 23179; KEGG R00235; MetaNetX MNXR95413

21. pyruvate dehydrogenase (dihydrolipoamide) reversible, EC 2.3.1.12
   S-Acetyldihydrolipoamide + CoA <=> Acetyl-CoA + dihydrolipoamide  (cytosol)
   Genes: DH62_RS11965
   MetaNetX MNXR55828

22. pyruvate dehydrogenase (dihydrolipoamide dehydrogenase), EC 1.8.1.4
   dihydrolipoamide + NAD+ => H+ + lipoamide + NADH  (cytosol)
   Genes: DH62_RS14695 or DH62_RS11970 or DH62_RS09525
   MetaNetX MNXR55548

23. Thiamin diphosphate carboxylase
   Acetaldehyde + Thiamine diphosphate <=> Hydroxy ethyl Thiamin diphosphate  (cytosol)
   Genes: DH62_RS07680
   MetaNetX MNXR73687

24. aldehyde dehydrogenase D glyceraldehyde NAD
   D-Glyceraldehyde + H2O + NAD+ => D-glycerate + 2 H+ + NADH  (cytosol)
   Genes: DH62_RS18765 or DH62_RS17650

25. 6-phospho-beta-glucosidase, EC 3.2.1.86
   6-Phospho-beta-D-glucosyl-(1,4)-D-glucose + H2O => D-Glucose 6-phosphate + D-glucose  (cytosol)
   Genes: DH62_RS08060
   MetaNetX MNXR93692

26. aldose 1-epimerase (glucose), reversible, EC 5.1.3.3
   beta D-glucose <=> D-glucose  (cytosol)
   Genes: DH62_RS04765
   MetaNetX MNXR93728

27. Hexokinase (D-Glucose:ATP), EC 2.7.1.1, 2.7.1.2
   ATP + D-glucose => ADP + D-Glucose 6-phosphate + H+  (cytosol)
   Genes: DH62_RS14840
   Rhea 17828; KEGG R00299; MetaNetX MNXR100612

28. Enolase, EC 4.2.1.11
   D-Glycerate 2-phosphate <=> H2O + Phosphoenolpyruvate  (cytosol)
   Genes: 931452.3.1332_3.peg
   Rhea 10167; KEGG R00658; MetaNetX MNXR97932

29. Pyruvate Kinase, EC 2.7.1.40
   ADP + H+ + Phosphoenolpyruvate => ATP + Pyruvate  (cytosol)
   Genes: 931452.3.2283_36.peg
   Rhea 18160; KEGG R00200; MetaNetX MNXR103371

30. L-Lactate Dehydrogenase, EC 1.1.1.27
   L-lactate + NAD+ <=> H+ + NADH + Pyruvate  (cytosol)
   Genes: DH62_RS06125 or DH62_RS07915
   Rhea 23447; KEGG R00703; MetaNetX MNXR101040

31. fructose-1-phosphate kinase, EC 2.7.1.56
   ATP + D-Fructose 1-phosphate => ADP + D-Fructose 1,6-bisphosphate + H+  (cytosol)
   Genes: DH62_RS04020 and DH62_RS10305
   MetaNetX MNXR2301

32. ATPD-glucose 6-phosphotransferase, EC 2.7.1.1
   ATP + beta D-glucose => ADP + beta-D-glucose 6-phosphate + H+  (cytosol)
   Genes: DH62_RS14840
   MetaNetX MNXR5673

33. Phosphofructokinase, EC 2.7.1.11
   ATP + D-Tagatose 6-phosphate => ADP + H+ + D-Tagatose 1,6-biphosphate  (cytosol)
   Genes: (DH62_RS04020 and DH62_RS10305) or DH62_RS15640
   MetaNetX MNXR4173

Genes: DH62_RS08060, DH62_RS15835, DH62_RS13760, DH62_RS06625, DH62_RS07490, DH62_RS09590, DH62_RS17650, DH62_RS18765, 931452.3.1332_3.peg, 931452.3.2840_5.peg, 931452.3.433_4.peg, 931452.3.343_9.peg, DH62_RS04020, DH62_RS10305, DH62_RS11245, DH62_RS04765, DH62_RS15580, DH62_RS14840, DH62_RS06125, DH62_RS07915, DH62_RS11965, DH62_RS14695, DH62_RS11970, DH62_RS09525, 931452.3.2284_22.peg, DH62_RS15640, 931452.3.1434_27.peg, 931452.3.1329_30.peg, 931452.3.1331_34.peg, 931452.3.254_33.peg, 931452.3.2283_36.peg, DH62_RS07680, 931452.3.1330_45.peg

Subsystem: Glycolysis/gluconeogenesis